Lactobacillus helveticus CIRM-BIA 104 (Tjmoutinho/Lactobacillus): Chloroalkane and chloroalkene degradation
Organism: Lactobacillus helveticus
3 reactions and 2 genes.
The model file names no subsystems; reactions are grouped by the subsystem or pathway that their identifiers have in BiGG, VMH, KEGG or MetaCyc, so a group may be only a fragment of its pathway.

1. trans-3-Chloro-2-propene-1-ol:NAD+ oxidoreductase (rxn14054_c), EC 1.1.1.1
   NAD + trans-3-Chloro-2-propene-1-ol <-> NADH + H+ + 3-Chloroallyl aldehyde  (cytosol)
   Genes: 1226333_._3_._peg_._721

2. cis-3-Chloro-2-propene-1-ol:NAD+ oxidoreductase (rxn14089_c), EC 1.1.1.1
   NAD + cis-3-Chloro-2-propene-1-ol <-> NADH + H+ + cis-3-Chloroallyl aldehyde  (cytosol)
   Genes: 1226333_._3_._peg_._721

3. dichloromethane chloride-lyase (adding H2O; chloride-hydrolysing; formaldehyde-forming) (rxn00428_c), EC 4.5.1.3
   H2O + Dichloromethane <-> Formaldehyde + 2 H+ + 2 Cl-  (cytosol)
   Genes: 1226333_._3_._peg_._2116

Genes: 1226333_._3_._peg_._721, 1226333_._3_._peg_._2116